SRR9275443.asm1 (Gibbons-Lab/2021_microbiome_course_data): Reactions with no subsystem
Organism: an organism or community that the file does not name
45 reactions and 29 genes.

1. Aryl alcohol dehydrogenase (AALDH)
   NADH + Phenylacetaldehyde ⇌ NAD+ + Phenylethyl alcohol  (cytosol)
   Genes: k141_56_162

2. Phosphomethylpyrimidine synthase (AHMMPS2)
   5-amino-1-(5-phospho-D-ribosyl)imidazole + S-Adenosyl-L-methionine → 4-Amino-2-methyl-5-phosphomethylpyrimidine + Carbon monoxide + 5'-Deoxyadenosine + Formate + H+ + L-Methionine  (cytosol)
   Genes: k141_33_145

3. 4-amino-5-hydroxymethyl-2-methylpyrimidine 5-phosphotransferase (ATP) (AHMMPDPT)
   4-Amino-2-methyl-5-phosphomethylpyrimidine + ATP → 2-Methyl-4-amino-5-hydroxymethylpyrimidine diphosphate + ADP + H+  (cytosol)

4. Biomass reaction (Growth)
   0.000223 10-Formyltetrahydrofolate + 0.513689 L-Alanine + 0.000223 S-Adenosyl-L-methionine + 0.295792 L-Arginine + 0.241055 L-Asparagine + 0.241055 L-Aspartate + 54.1248 ATP + 0.005205 Calcium + 0.005205 Chloride + 0.000576 CoA + 0.0001 Co2+ + 0.133508 CTP + 0.000709 Copper + 0.09158 L-Cysteine + 0.026166 DATP + 0.027017 DCTP + 0.027017 DGTP + 0.026166 DTTP + 0.000223 FAD + 0.006715 Fe2+ + 0.007808 Iron (Fe3+) + 0.26316 L-Glutamine + 0.26316 L-Glutamate + 0.612638 Glycine + 0.215096 GTP + 48.6015 H2O + 0.094738 L-Histidine + 0.290529 L-Isoleucine + 0.195193 Potassium + 0.450531 L-Leucine + 0.343161 L-Lysine + 0.153686 L-Methionine + 0.008675 Magnesium + 0.000223 5,10-Methylenetetrahydrofolate + 0.000691 Manganese + 0.0001 Menaquinol 8 + 0.001831 NAD+ + 0.000447 NADP+ + 0.185265 L-Phenylalanine + 0.221055 L-Proline + 0.000223 Pyridoxal 5'-phosphate + 0.000223 Riboflavin C17H20N4O6 + 0.215792 L-Serine + 0.004338 Sulfate + 0.000223 5,6,7,8-Tetrahydrofolate + 0.000223 Thiamine diphosphate + 0.253687 L-Threonine + 0.056843 L-Tryptophan + 0.137896 L-Tyrosine + 0.1 Undecaprenyl-diphospho-N-acetylmuramoyl-(N-acetylglucosamine)-L-ala-D-glu-meso-2,6-diaminopimeloyl-D-ala-D-ala + 0.144104 UTP + 0.423162 L-Valine + 0.000341 Zinc → 53.95 ADP + 53.95 H+ + 53.9457 Phosphate + 0.773903 Diphosphate  (cytosol)

5. Phosphoribosylaminoimidazole carboxylase (AIRCra)
   5-amino-1-(5-phospho-D-ribosyl)imidazole + ATP + CO2 + H2O → 5-Carboxyamino-1-(5-phospho-D-ribosyl)imidazole + ADP + 2 H+ + Phosphate  (cytosol)
   Genes: k141_19_173

6. Phosphoribosylaminoimidazole carboxymutase (AIRCrb)
   5-Carboxyamino-1-(5-phospho-D-ribosyl)imidazole → 5-amino-1-(5-phospho-D-ribosyl)imidazole-4-carboxylate  (cytosol)
   Genes: k141_19_174

7. Anthranilate synthase (NH3) (ANSN)
   Chorismate + Ammonia → Anthranilate + H2O + Pyruvate  (cytosol)
   Genes: k141_20_30 and k141_8_19

8. Pyruvate acetaldehydetransferase (decarboxylating) (ACLSa_1)
   2 H+ + Pyruvate + Thiamine diphosphate → 2-(alpha-Hydroxyethyl)thiamine diphosphate + CO2  (cytosol)
   Genes: k141_38_12 and k141_38_13

9. 2-aceto-2-hydroxybutanoate synthase (ACHBS2)
   2-(alpha-Hydroxyethyl)thiamine diphosphate + 2-Oxobutanoate → (S)-2-Aceto-2-hydroxybutanoate + H+ + Thiamine diphosphate  (cytosol)
   Genes: k141_38_12 and k141_38_13

10. PDC
   2-(alpha-Hydroxyethyl)thiamine diphosphate ⇌ Acetaldehyde + Thiamine diphosphate  (cytosol)

11. Acetolactate synthase (ACLSb_1)
   2-(alpha-Hydroxyethyl)thiamine diphosphate + Pyruvate → (S)-2-Acetolactate + H+ + Thiamine diphosphate  (cytosol)
   Genes: k141_38_12 and k141_38_13

12. L-asparaginase (ASNN_1)
   L-Asparagine + H2O → L-Aspartate + H+ + Ammonia  (cytosol)
   Genes: k141_62_75

13. L-aspartate oxidase (deaminating; oxaloacetate) (ASPO5_2)
   L-Aspartate + H2O + O2 → Hydrogen peroxide + H+ + Ammonia + Oxaloacetate  (cytosol)
   Genes: k141_28_77

14. Creatinine amidohydrolase (CRTNh), EC 3.5.2.10
   Creatinine + H2O → Creatine cytosol  (cytosol)
   Genes: k141_33_45

15. CTP synthase (NH3) (CTPS1_2)
   ATP + Ammonia + UTP → ADP + CTP + H+ + Phosphate  (cytosol)
   Genes: k141_52_63

16. Cysteine lyase (nadph) (CYSLY3)
   L-Cysteine + H+ + NADPH → L-Alanine + Hydrogen sulfide + NADP+  (cytosol)
   Genes: k141_52_68

17. FGFT
   N2-Formyl-N1-(5-phospho-D-ribosyl)glycinamide + 2 H+ + 5,6,7,8-Tetrahydrofolate → N1-(5-Phospho-D-ribosyl)glycinamide + H2O + 5,10-Methenyltetrahydrofolate  (cytosol)
   Genes: k141_19_148

18. Flavodoxin reductase (NADPH) (FLDR), EC 1.19.1.1
   Flavodoxin (oxidized) - obsolete + H+ + NADPH → Flavodoxin (reduced) - obsolete + NADP+  (cytosol)

19. Aldose 1 epimerase (GALM)
   D-Galactose ⇌ Alpha D galactose  (cytosol)

20. Galactokinase (GALK2)
   Alpha D galactose + ATP → ADP + Alpha-D-Galactose 1-phosphate + H+  (cytosol)
   Genes: k141_42_6

21. Glutamine synthetase (GLNS_1)
   ATP + L-Glutamate + Ammonia → ADP + L-Glutamine + Phosphate  (cytosol)
   Genes: k141_19_118

22. Glutamyl tRNA synthetase (GLUTRS_2)
   ATP + L-Glutamate + TRNA (Glu) → AMP + L-Glutamyl-tRNA(Glu) + Diphosphate  (cytosol)
   Genes: k141_27_118

23. Glycine oxidase (GOX)
   Glycine + H2O + O2 → Glyoxylate + Hydrogen peroxide + H+ + Ammonia  (cytosol)
   Genes: k141_19_97

24. Glutaredoxin reductase (GRXR), EC 1.8.4.2
   Glutaredoxin (oxidized) + 2 Reduced glutathione → Glutaredoxin (reduced) + Oxidized glutathione  (cytosol)

25. Carboxylic acid dissociation (H2CO3D2)
   H+ + Bicarbonate ⇌ Carbonic acid  (cytosol)
   Genes: none (spontaneous)

26. Histidinol dehydrogenase (HISTDa_1)
   L-Histidinol + NAD+ → 2 H+ + L-Histidinal + NADH  (cytosol)
   Genes: k141_28_4

27. Histidinal dehydrogenase (HISTDb_1)
   H2O + L-Histidinal + NAD+ → H+ + L-Histidine + NADH  (cytosol)
   Genes: k141_28_4

28. 2C-methyl-D-erythritol 2,4 cyclodiphosphate dehydratase (FRDX) (MECDPDH3_syn)
   2-C-methyl-D-erythritol 2,4-cyclodiphosphate + 2 Reduced ferredoxin + H+ → 2 Oxidized ferredoxin + 1-hydroxy-2-methyl-2-(E)-butenyl 4-diphosphate + H2O  (cytosol)
   Genes: k141_33_128

29. NADH peroxidase (NADHPO), EC 1.11.1.1
   Hydrogen peroxide + H+ + NADH → 2 H2O + NAD+  (cytosol)
   Genes: k141_18_25 or k141_36_12 or (k141_36_11 and k141_36_12)

30. NADH oxidase (NOX), EC 1.6.3.1, 1.6.3.3
   H+ + NADH + O2 → Hydrogen peroxide + NAD+  (cytosol)
   Genes: k141_18_25

31. Prenyl transferase (PREN)
   Farnesyl diphosphate + 4 Isopentenyl diphosphate → All-trans-Heptaprenyl diphosphate + 4 Diphosphate  (cytosol)
   Genes: k141_44_11

32. L-threonine deaminase (THRD_L_1)
   L-Threonine → 2-Oxobutanoate + H+ + Ammonia  (cytosol)
   Genes: k141_3_2

33. Tryptophan synthase (TRPS3_1)
   C'-(3-Indolyl)-glycerol 3-phosphate → Glyceraldehyde 3-phosphate + Indole  (cytosol)
   Genes: k141_40_14 and k141_40_15

34. Tryptophan synthase (TRPS2_1)
   Indole + L-Serine ⇌ H2O + L-Tryptophan  (cytosol)
   Genes: k141_40_14 and k141_40_15

35. Aromatic amino acid aminotransferase phenylalanine (araphe3)
   Indolepyruvate + L-Phenylalanine ⇌ Phenylpyruvate + L-Tryptophan  (cytosol)
   Genes: k141_36_25

36. Aromatic amino acid aminotransferase phenylalanine (araphe1)
   4-Methyl-2-oxopentanoate + L-Phenylalanine ⇌ L-Leucine + Phenylpyruvate  (cytosol)
   Genes: k141_36_25

37. Aromatic amino acid aminotransferase tryptophan (aratry1)
   4-Methyl-2-oxopentanoate + L-Tryptophan ⇌ Indolepyruvate + L-Leucine  (cytosol)
   Genes: k141_36_25

38. Aromatic amino acid aminotransferase tryptophan (aratry2)
   (S)-3-Methyl-2-oxopentanoate + L-Tryptophan ⇌ L-Isoleucine + Indolepyruvate  (cytosol)
   Genes: k141_36_25

39. Aromatic amino acid aminotransferase phenylalanine (araphe2)
   (S)-3-Methyl-2-oxopentanoate + L-Phenylalanine ⇌ L-Isoleucine + Phenylpyruvate  (cytosol)
   Genes: k141_36_25

40. Aromatic amino acid aminotransferase tyrosine (aratyr2)
   (S)-3-Methyl-2-oxopentanoate + L-Tyrosine ⇌ 3-(4-Hydroxyphenyl)pyruvate + L-Isoleucine  (cytosol)
   Genes: k141_36_25

41. Aromatic amino acid aminotransferase tyrosine (aratyr1)
   4-Methyl-2-oxopentanoate + L-Tyrosine ⇌ 3-(4-Hydroxyphenyl)pyruvate + L-Leucine  (cytosol)
   Genes: k141_36_25

42. Aromatic amino acid aminotransferase tyrosine (aratyr3)
   Phenylpyruvate + L-Tyrosine ⇌ 3-(4-Hydroxyphenyl)pyruvate + L-Phenylalanine  (cytosol)
   Genes: k141_36_25

43. Aromatic amino acid aminotransferase tyrosine (aratyr4)
   Indolepyruvate + L-Tyrosine ⇌ 3-(4-Hydroxyphenyl)pyruvate + L-Tryptophan  (cytosol)
   Genes: k141_36_25

44. L-phenylalanine oxidoreductase (decarboxylating) (PHEOR)
   O2 + L-Phenylalanine → CO2 + H2O + 2 Phenylacetamide  (cytosol)

45. Amidase (AMID2_1)
   H2O + 2 Phenylacetamide → H+ + Ammonia + Phenylacetic acid  (cytosol)
   Genes: k141_27_62